A KEGG organism pathway
Organism: Sulfolobus acidocaldarius DSM 639 (Prokaryotes > Archaea > Thermoproteota > Sulfolobus)
Genes are placed on KEGG's reference pathway by orthology. The organism may not use every step.

Reactions:
- Chloroacetaldehyde => Chloroacetic acid. Chloroacetaldehyde + NAD+ + H2O <=> Chloroacetic acid + NADH + H+ (R05286, EC 1.2.1.3). Catalysed by aldehyde dehydrogenase (NAD+): Saci_1857.
- Chloroacetic acid => Glycolate. Chloroacetic acid + H2O <=> Glycolate + Hydrochloric acid (R05287, EC 3.8.1.2). Catalysed by 2-haloacid dehalogenase: Saci_0302.
- trans-3-Chloro-2-propene-1-ol => trans-3-Chloroallyl aldehyde. trans-3-Chloro-2-propene-1-ol + NAD+ <=> trans-3-Chloroallyl aldehyde + NADH + H+ (R05233, EC 1.1.1.1). Catalysed by alcohol dehydrogenase, propanol-preferring: Saci_2057, adh (Saci_2224).
- trans-3-Chloroallyl aldehyde => trans-3-Chloroacrylic acid. trans-3-Chloroallyl aldehyde + H2O <=> trans-3-Chloroacrylic acid + 2 H+ (R05237, EC 1.2.1.3). Catalysed by aldehyde dehydrogenase (NAD+): Saci_1857.
- cis-3-Chloro-2-propene-1-ol => cis-3-Chloroallyl aldehyde. cis-3-Chloro-2-propene-1-ol + NAD+ <=> cis-3-Chloroallyl aldehyde + NADH + H+ (R05234, EC 1.1.1.1). Catalysed by alcohol dehydrogenase, propanol-preferring: Saci_2057, adh.
- cis-3-Chloroallyl aldehyde => cis-3-Chloroacrylic acid. cis-3-Chloroallyl aldehyde + H2O <=> cis-3-Chloroacrylic acid + 2 H+ (R05238, EC 1.2.1.3). Catalysed by aldehyde dehydrogenase (NAD+): Saci_1857.

This pathway is Chloroalkane and chloroalkene degradation - Sulfolobus acidocaldarius DSM 639.
KEGG pathway sai00625
Class: Metabolism > Xenobiotics biodegradation and metabolism
